A KEGG organism pathway
Organism: Micromonas commoda (Eukaryotes > Plants > Green algae > Mamiellophyceae) (part 6 of 8)
Genes are placed on KEGG's reference pathway by orthology. The organism may not use every step.

Further reactions:
(Glc)3 (GlcNAc)2 (Man)9 (PP-Dol)1 + Protein asparagine <=> Dolichyl diphosphate + (Glc)3 (GlcNAc)2 (Man)9 (Asn)1. Protein asparagine + G00008 <=> Dolichyl diphosphate + G00009 (R05976, EC 2.4.99.18). Catalysed by dolichyl-diphosphooligosaccharide---protein glycosyltransferase: MICPUN_108264, MICPUN_94195.
ADP + Orthophosphate <=> ATP + H2O. ATP + H2O <=> ADP + Orthophosphate (R00086, EC 3.6.1.5). Catalysed by apyrase: MICPUN_87507; apyrase: MICPUN_84198.
Plastoquinol + Oxidized plastocyanin => Plastoquinone + Reduced plastocyanin. Plastoquinol + 2 Oxidized plastocyanin + 2 H+ <=> Plastoquinone + 2 Reduced plastocyanin + 4 H+ (R03817, EC 7.1.1.6). Catalysed by cytochrome b6-f complex iron-sulfur subunit: PETC (MICPUN_88922).
D-Ribose 5-phosphate + D-Glyceraldehyde 3-phosphate + L-Glutamine <=> Pyridoxal phosphate. D-Ribose 5-phosphate + D-Glyceraldehyde 3-phosphate + L-Glutamine <=> Pyridoxal phosphate + L-Glutamate + 3 H2O + Orthophosphate (R10089, EC 4.3.3.6). Catalysed by pyridoxal 5'-phosphate synthase pdxS subunit: MICPUN_107893; pyridoxal 5'-phosphate synthase pdxT subunit: MICPUN_90898.
2-Oxoadipate <=> Glutaryl-CoA. 2-Oxoadipate + CoA + NAD+ <=> Glutaryl-CoA + CO2 + NADH + H+ (R01933, EC 1.2.1.-). Catalysed by dihydrolipoyl dehydrogenase: MICPUN_104967, LPD_B273; 2-oxoglutarate dehydrogenase E2 component (dihydrolipoamide succinyltransferase): DLST.
Malonyl-[acyl-carrier protein] + Hexadecanoyl-[acp] <=> 3-Oxostearoyl-[acp]. Hexadecanoyl-[acp] + Malonyl-[acyl-carrier protein] <=> 3-Oxostearoyl-[acp] + Acyl-carrier protein + CO2 (R07762, EC 2.3.1.179). Catalysed by 3-oxoacyl-[acyl-carrier-protein] synthase II: MICPUN_107159, KAS1, MICPUN_62746, MICPUN_98127.
3-Oxostearoyl-[acp] <=> (3R)-3-Hydroxyoctadecanoyl-[acyl-carrier protein]. 3-Oxostearoyl-[acp] + NADPH + H+ <=> (3R)-3-Hydroxyoctadecanoyl-[acyl-carrier protein] + NADP+ (R07763, EC 1.1.1.100). Catalysed by 3-oxoacyl-[acyl-carrier protein] reductase: MICPUN_113389.
(3R)-3-Hydroxyoctadecanoyl-[acyl-carrier protein] <=> (2E)-Octadecenoyl-[acp]. (3R)-3-Hydroxyoctadecanoyl-[acyl-carrier protein] <=> (2E)-Octadecenoyl-[acp] + H2O (R07764, EC 2.3.1.-, 4.2.1.-). Catalysed by 3-hydroxyacyl-[acyl-carrier-protein] dehydratase: MICPUN_107832.
(2E)-Octadecenoyl-[acp] <=> Octadecanoyl-[acyl-carrier protein]. (2E)-Octadecenoyl-[acp] + NADH + H+ <=> Octadecanoyl-[acyl-carrier protein] + NAD+ (R07765, EC 1.3.1.9). Catalysed by enoyl-[acyl-carrier protein] reductase I: MICPUN_94478.
Octadecanoyl-[acyl-carrier protein] <=> Octadecanoic acid. Octadecanoyl-[acyl-carrier protein] + H2O <=> Acyl-carrier protein + Octadecanoic acid (R08163, EC 3.1.2.14). Catalysed by fatty acyl-ACP thioesterase A: MICPUN_71325.
Hexadecanoic acid <=> Palmitoyl-CoA. Palmitoyl-CoA + H2O <=> CoA + Hexadecanoic acid (R01274, EC 3.1.2.22). Catalysed by palmitoyl-protein thioesterase: MICPUN_79104.
Retinol <=> Retinal. Retinol + NAD+ <=> Retinal + NADH + H+ (R02124, EC 1.1.1.1). Catalysed by S-(hydroxymethyl)glutathione dehydrogenase / alcohol dehydrogenase: MICPUN_56654.
Links beta-Carotene and Zeaxanthin. beta-Carotene + 4 Reduced ferredoxin + 2 H+ + 2 Oxygen <=> Zeaxanthin + 4 Oxidized ferredoxin + 2 H2O (R09747, EC 1.14.15.24). Catalysed by beta-carotene 3-hydroxylase: MICPUN_76186.
CoA <=> Acyl-carrier protein. CoA + Apo-[acyl-carrier protein] <=> Adenosine 3',5'-bisphosphate + Acyl-carrier protein (R01625, EC 2.7.8.-). Catalysed by 4'-phosphopantetheinyl transferase: MICPUN_57916, MICPUN_63247.
Hexadecanoyl-[acp] <=> Hexadecenoyl-[acyl-carrier protein]. Hexadecanoyl-[acp] + 2 Reduced ferredoxin + Oxygen + 2 H+ <=> Hexadecenoyl-[acyl-carrier protein] + 2 Oxidized ferredoxin + 2 H2O (R08161, EC 1.14.19.2). Catalysed by acyl-[acyl-carrier protein] desaturase: MICPUN_107145.
Hexadecenoyl-[acyl-carrier protein] <=> (9Z)-Hexadecenoic acid. Hexadecenoyl-[acyl-carrier protein] + H2O <=> Acyl-carrier protein + (9Z)-Hexadecenoic acid (R08162, EC 3.1.2.14). Catalysed by fatty acyl-ACP thioesterase A: MICPUN_71325.
Malonyl-CoA <=> Very-long-chain 3-oxoacyl-CoA. Very-long-chain acyl-CoA + Malonyl-CoA <=> Very-long-chain 3-oxoacyl-CoA + CO2 + CoA (R10825, EC 2.3.1.199). Catalysed by elongation of very long chain fatty acids protein 4: ELO1 (MICPUN_107425), MICPUN_88101.
Episterol <=> 5,7,24(28)-Ergostatrienol. Episterol + 2 Ferrocytochrome b5 + Oxygen + 2 H+ <=> 5,7,24(28)-Ergostatrienol + 2 Ferricytochrome b5 + 2 H2O (R07505). Catalysed by Delta7-sterol 5-desaturase: MICPUN_112695.
Carnosine <=> beta-Alanyl-N(pi)-methyl-L-histidine. S-Adenosyl-L-methionine + Carnosine <=> S-Adenosyl-L-homocysteine + beta-Alanyl-N(pi)-methyl-L-histidine (R02144, EC 2.1.1.22). Catalysed by carnosine N-methyltransferase: MICPUN_97395.
3-Oxopropanoate <=> beta-Alanine. beta-Alanine + 2-Oxoglutarate <=> 3-Oxopropanoate + L-Glutamate (R00908, EC 2.6.1.19). Catalysed by 4-aminobutyrate aminotransferase / (S)-3-amino-2-methylpropionate transaminase: AGT2.2.
Methylmalonate <=> (R)-Methylmalonyl-CoA. Methylmalonate + CoA + ATP <=> (R)-Methylmalonyl-CoA + AMP + Diphosphate (R03383, EC 6.2.1.-). Catalysed by malonyl-CoA/methylmalonyl-CoA synthetase: MICPUN_59981, MICPUN_98438.
Propanoyl-CoA <=> 2-Methylacetoacetyl-CoA. Propanoyl-CoA + Acetyl-CoA <=> CoA + 2-Methylacetoacetyl-CoA (R00927, EC 2.3.1.16). Catalysed by acetyl-CoA acyltransferase 1: MICPUN_105088.
L-Glutamate <=> L-Glutamine. L-Glutamine + H2O <=> L-Glutamate + Ammonia (R00256, EC 6.3.5.5). Catalysed by carbamoyl-phosphate synthase large subunit: CPS; carbamoyl-phosphate synthase small subunit: MICPUN_105618.
2-Oxoglutaramate <=> 2-Oxoglutarate. 2-Oxoglutaramate + H2O <=> 2-Oxoglutarate + Ammonia (R00269, EC 3.5.1.3). Catalysed by omega-amidase: MICPUN_97449.
2-Oxoglutarate <=> L-Glutamate. 2 L-Glutamate + NAD+ <=> L-Glutamine + 2-Oxoglutarate + NADH + H+ (R00093, EC 1.4.1.14). Catalysed by glutamate synthase (NADH): GLT (MICPUN_105473).
Glyoxylate <=> Glycolate. Glycolate + NADP+ <=> Glyoxylate + NADPH + H+ (R00465, EC 1.1.1.79). Catalysed by glyoxylate/succinic semialdehyde reductase: 6PGDH, MICPUN_98952.
(4R)-4-Hydroxy-2-oxoglutarate <=> L-erythro-4-Hydroxyglutamate. L-erythro-4-Hydroxyglutamate + 2-Oxoglutarate <=> (4R)-4-Hydroxy-2-oxoglutarate + L-Glutamate (R05052, EC 2.6.1.1). Catalysed by aspartate aminotransferase, chloroplastic: ASP1.
L-Serine + Glyoxylate <=> Glycine + Hydroxypyruvate. L-Serine + Pyruvate <=> Hydroxypyruvate + L-Alanine (R00585, EC 2.6.1.51). Catalysed by alanine-glyoxylate transaminase / serine-glyoxylate transaminase / serine-pyruvate transaminase: AGT1, MICPUN_59863.
Pyridoxine <=> Pyridoxine phosphate. ATP + Pyridoxine <=> ADP + Pyridoxine phosphate (R01909, EC 2.7.1.35). Catalysed by pyridoxine kinase: MICPUN_96376.
Glycine <=> L-Threonine. L-Threonine <=> Glycine + Acetaldehyde (R00751, EC 4.1.2.48). Catalysed by threonine aldolase: MICPUN_108836.
Acetate <=> Acetyl adenylate. ATP + Acetate <=> Diphosphate + Acetyl adenylate (R00316, EC 6.2.1.1). Catalysed by acetyl-CoA synthetase: ACS.
Acetyl adenylate <=> Acetyl-CoA. Acetyl adenylate + CoA <=> AMP + Acetyl-CoA (R00236, EC 6.2.1.1). Catalysed by acetyl-CoA synthetase: ACS.
Acetaldehyde <=> Acetate. Acetaldehyde + NAD+ + H2O <=> Acetate + NADH + H+ (R00710, EC 1.2.1.3). Catalysed by aldehyde dehydrogenase (NAD+): ALDH, MICPUN_81136.
Pyruvate <=> (R)-Lactate. (R)-Lactate + 2 Ferricytochrome c <=> Pyruvate + 2 Ferrocytochrome c + 2 H+ (R00197, EC 1.1.2.4). Catalysed by D-lactate dehydrogenase (cytochrome): MICPUN_55736.
Pyruvate <=> Acetyl-CoA. Pyruvate + CoA + NAD+ <=> Acetyl-CoA + CO2 + NADH + H+ (R00209, EC 1.2.1.104). Catalysed by pyruvate dehydrogenase E1 component subunit alpha: MICPUN_89160; pyruvate dehydrogenase E1 component subunit beta: ODP1 (MICPUN_86033); dihydrolipoyl dehydrogenase: MICPUN_104967, LPD_B273; pyruvate dehydrogenase E2 component (dihydrolipoyllysine-residue acetyltransferase): MICPUN_68004, MICPUN_96619, MICPUN_96637.
Pyruvate <=> (R)-Lactate. (R)-Lactate + Acceptor <=> Pyruvate + Reduced acceptor (R00297, EC 1.1.99.6). Catalysed by D-lactate dehydrogenase: GDH (MICPUN_107252).
Pyruvate <=> L-Cysteine. L-Cysteine + H2O <=> Hydrogen sulfide + Pyruvate + Ammonia (R00782, EC 4.4.1.13, 4.4.1.28). Catalysed by cysteine-S-conjugate beta-lyase: MICPUN_96733; L-cysteine desulfhydrase: LOLT (MICPUN_113236).
L-Cystine <=> Thiocysteine. L-Cystine + H2O <=> Pyruvate + Ammonia + Thiocysteine (R02408, EC 4.4.1.13). Catalysed by cysteine-S-conjugate beta-lyase: MICPUN_96733.
L-Cysteate <=> 3-Sulfopyruvate. L-Cysteate + 2-Oxoglutarate <=> 3-Sulfopyruvate + L-Glutamate (R02433, EC 2.6.1.1). Catalysed by aspartate aminotransferase, chloroplastic: ASP1.
Pyruvate <=> Mercaptopyruvate. Mercaptopyruvate + Thioredoxin <=> Hydrogen sulfide + Pyruvate + Thioredoxin disulfide (R03105, EC 2.8.1.2). Catalysed by thiosulfate/3-mercaptopyruvate sulfurtransferase: MICPUN_70956.
D-Cysteine <=> Pyruvate. D-Cysteine + H2O <=> Hydrogen sulfide + Ammonia + Pyruvate (R01874, EC 4.4.1.15). Catalysed by D-cysteine desulfhydrase: MICPUN_98066.
3-Sulfinylpyruvate <=> 3-Sulfino-L-alanine. 3-Sulfino-L-alanine + 2-Oxoglutarate <=> 3-Sulfinylpyruvate + L-Glutamate (R02619, EC 2.6.1.1). Catalysed by aspartate aminotransferase, chloroplastic: ASP1.
L-Cysteine + [Enzyme]-cysteine <=> [Enzyme]-S-sulfanylcysteine. [Enzyme]-cysteine + L-Cysteine <=> [Enzyme]-S-sulfanylcysteine + L-Alanine (R07460, EC 2.8.1.7). Catalysed by cysteine desulfurase: MICPUN_108046, MICPUN_68497.
3-Sulfino-L-alanine <=> Hypotaurine. 3-Sulfino-L-alanine <=> Hypotaurine + CO2 (R02466, EC 4.1.1.15). Catalysed by glutamate decarboxylase: MICPUN_58496.
Taurine <=> L-Cysteate. L-Cysteate <=> Taurine + CO2 (R01682, EC 4.1.1.15). Catalysed by glutamate decarboxylase: MICPUN_58496.
Hypotaurine <=> Taurine. Hypotaurine + NADPH + H+ + Oxygen <=> Taurine + NADP+ + H2O (R12959, EC 1.8.1.-). Catalysed by dimethylaniline monooxygenase (N-oxide forming) / hypotaurine monooxygenase: MICPUN_63055.
Mercaptopyruvate <=> L-Cysteine. L-Cysteine + 2-Oxoglutarate <=> Mercaptopyruvate + Glutamate (R00896, EC 2.6.1.1). Catalysed by aspartate aminotransferase, chloroplastic: ASP1.
Phosphoenolpyruvate <=> Pyruvate. Nucleoside triphosphate + Pyruvate <=> NDP + Phosphoenolpyruvate (R02320, EC 2.7.1.40). Catalysed by pyruvate kinase: MICPUN_100158, MICPUN_104841, PK, MICPUN_56945, MICPUN_59187, MICPUN_82586, MICPUN_93072.
Oxaloacetate <=> L-Aspartate. L-Aspartate + H2O + Oxygen <=> Oxaloacetate + Ammonia + Hydrogen peroxide (R00357, EC 1.4.3.16). Catalysed by L-aspartate oxidase: MICPUN_96095.
2-Oxoglutarate <=> Succinyl-CoA. 2-Oxoglutarate + CoA + NAD+ <=> Succinyl-CoA + CO2 + NADH + H+ (R08549, EC 1.2.1.105). Catalysed by 2-oxoglutarate dehydrogenase E1 component: MICPUN_104793, OGDH; dihydrolipoyl dehydrogenase: MICPUN_104967, LPD_B273; 2-oxoglutarate dehydrogenase E2 component (dihydrolipoamide succinyltransferase): DLST.
trans,trans-Farnesyl diphosphate <=> Squalene. 2 trans,trans-Farnesyl diphosphate + NADPH + H+ <=> Squalene + 2 Diphosphate + NADP+ (R06223, EC 2.5.1.21). Catalysed by farnesyl-diphosphate farnesyltransferase: MICPUN_108133.
Lanosterol <=> 4,4-Dimethyl-5alpha-cholesta-8,14,24-trien-3beta-ol. Lanosterol + 6 Reduced ferredoxin + 6 H+ + 3 Oxygen <=> 4,4-Dimethyl-5alpha-cholesta-8,14,24-trien-3beta-ol + Formate + 6 Oxidized ferredoxin + 4 H2O (R12323, EC 1.14.15.36). Catalysed by sterol 14alpha-demethylase: MICPUN_63226.
2-Methylpropanoyl-CoA <=> 2-Methylprop-2-enoyl-CoA. 2-Methylpropanoyl-CoA + Acceptor <=> 2-Methylprop-2-enoyl-CoA + Reduced acceptor (R02661, EC 1.3.8.7). Catalysed by acyl-CoA dehydrogenase: MICPUN_107625.
(S)-3-Hydroxyisobutyryl-CoA <=> (S)-3-Hydroxyisobutyrate. (S)-3-Hydroxyisobutyryl-CoA + H2O <=> CoA + (S)-3-Hydroxyisobutyrate (R05064, EC 3.1.2.4). Catalysed by 3-hydroxyisobutyryl-CoA hydrolase: MICPUN_98225.
(S)-Methylmalonate semialdehyde <=> Methylmalonate. (S)-Methylmalonate semialdehyde + NAD+ + H2O <=> Methylmalonate + NADH + H+ (R03869, EC 1.2.1.3). Catalysed by aldehyde dehydrogenase (NAD+): ALDH, MICPUN_81136.
(S)-Methylmalonate semialdehyde <=> L-3-Aminoisobutanoate. L-3-Aminoisobutanoate + 2-Oxoglutarate <=> (S)-Methylmalonate semialdehyde + L-Glutamate (R04188, EC 2.6.1.22). Catalysed by 4-aminobutyrate aminotransferase / (S)-3-amino-2-methylpropionate transaminase: AGT2.2.
(9Z,12Z,15Z)-Octadecatrienoic acid <=> Phosphatidylcholine. Phosphatidylcholine + H2O <=> 1-Acyl-sn-glycero-3-phosphocholine + (9Z,12Z,15Z)-Octadecatrienoic acid (R07859, EC 3.1.1.4). Catalysed by secretory phospholipase A2: MICPUN_58623; TAG lipase / steryl ester hydrolase / phospholipase A2 / LPA acyltransferase: MICPUN_75538.
Phenylpyruvate <=> 2-Hydroxyphenylacetate. Phenylpyruvate + Oxygen <=> 2-Hydroxyphenylacetate + CO2 (R01372, EC 1.13.11.27). Catalysed by 4-hydroxyphenylpyruvate dioxygenase: MICPUN_79223.
2-Phenylacetamide <=> Phenylacetic acid. 2-Phenylacetamide + H2O <=> Phenylacetic acid + Ammonia (R02540, EC 3.5.1.4). Catalysed by amidase: MICPUN_68791.
D-Fructose 6-phosphate <=> D-Fructose 1,6-bisphosphate. Diphosphate + D-Fructose 6-phosphate <=> Orthophosphate + D-Fructose 1,6-bisphosphate (R00764, EC 2.7.1.90). Catalysed by diphosphate-dependent phosphofructokinase: MICPUN_66924.
D-Ribulose 5-phosphate <=> D-Ribulose. ATP + D-Ribulose <=> ADP + D-Ribulose 5-phosphate (R01526, EC 2.7.1.47). Catalysed by D-ribulokinase: MICPUN_59812.
GMP <=> GDP. GDP + H2O <=> GMP + Orthophosphate (R00328, EC 3.6.1.5). Catalysed by apyrase: MICPUN_87507; apyrase: MICPUN_84198.
GDP <=> GTP. GTP + H2O <=> GDP + Orthophosphate (R00335, EC 3.6.1.5). Catalysed by apyrase: MICPUN_87507; apyrase: MICPUN_84198.
GTP <=> Guanosine 3'-diphosphate 5'-triphosphate. ATP + GTP <=> AMP + Guanosine 3'-diphosphate 5'-triphosphate (R00429, EC 2.7.6.5). Catalysed by GTP pyrophosphokinase: MICPUN_53513, MICPUN_57757, MICPUN_65858.
Guanosine 3'-diphosphate 5'-triphosphate <=> Guanosine 3',5'-bis(diphosphate). Guanosine 3'-diphosphate 5'-triphosphate + H2O <=> Guanosine 3',5'-bis(diphosphate) + Orthophosphate (R03409, EC 3.6.1.11). Catalysed by exopolyphosphatase: MICPUN_64054.
GDP <=> GTP. GTP + Pyruvate <=> GDP + Phosphoenolpyruvate (R00430, EC 2.7.1.40). Catalysed by pyruvate kinase: MICPUN_100158, MICPUN_104841, PK, MICPUN_56945, MICPUN_59187, MICPUN_82586, MICPUN_93072.
GTP <=> 3',5'-Cyclic GMP. GTP <=> 3',5'-Cyclic GMP + Diphosphate (R00434, EC 4.6.1.2). Catalysed by guanylate cyclase: MICPUN_50423.
3',5'-Cyclic GMP <=> GMP. 3',5'-Cyclic GMP + H2O <=> GMP (R01234, EC 3.1.4.17, 3.1.4.35). Catalysed by retinal rod rhodopsin-sensitive cGMP 3',5'-cyclic phosphodiesterase subunit delta: MICPUN_61543.
Guanine <=> GMP. GMP + Diphosphate <=> Guanine + 5-Phospho-alpha-D-ribose 1-diphosphate (R01229, EC 2.4.2.8). Catalysed by hypoxanthine phosphoribosyltransferase: HPT (MICPUN_107405).
Xanthine <=> Xanthosine 5'-phosphate. Xanthosine 5'-phosphate + Diphosphate <=> Xanthine + 5-Phospho-alpha-D-ribose 1-diphosphate (R02142, EC 2.4.2.8). Catalysed by hypoxanthine phosphoribosyltransferase: HPT.
Xanthosine 5'-phosphate <=> Xanthosine. Xanthosine 5'-phosphate + H2O <=> Xanthosine + Orthophosphate (R02719, EC 3.1.3.5). Catalysed by 5'/3'-nucleotidase: MICPUN_106294.
1,7-Dimethylxanthine <=> 1,7-Dimethyluric acid. 1,7-Dimethylxanthine + Oxygen + H2O <=> 1,7-Dimethyluric acid + Hydrogen peroxide (R07977, EC 1.17.3.2). Catalysed by xanthine dehydrogenase/oxidase: MICPUN_83794.
dGTP <=> dGMP. dGTP + H2O <=> dGMP + Diphosphate (R01855, EC 3.6.1.-). Catalysed by XTP/dITP diphosphohydrolase: MICPUN_61716, MICPUN_87659.
Deoxyguanosine <=> dGMP. dGMP + H2O <=> Deoxyguanosine + Orthophosphate (R01968, EC 3.1.3.5, 3.1.3.89). Catalysed by 5'/3'-nucleotidase: MICPUN_106294; 5'-deoxynucleotidase: MICPUN_72031.
Dihydrofolate <=> Folate. Dihydrofolate + NAD+ <=> Folate + NADH + H+ (R02235, EC 1.5.1.3). Catalysed by dihydrofolate reductase / thymidylate synthase: DHFR-TS.
Folate <=> Tetrahydrofolate. Tetrahydrofolate + 2 NAD+ <=> Folate + 2 NADH + 2 H+ (R00937, EC 1.5.1.3). Catalysed by dihydrofolate reductase / thymidylate synthase: DHFR-TS.
Folinic acid <=> 5,10-Methenyltetrahydrofolate. ATP + Folinic acid + H+ <=> ADP + Orthophosphate + 5,10-Methenyltetrahydrofolate (R02301, EC 6.3.3.2). Catalysed by 5-formyltetrahydrofolate cyclo-ligase: MICPUN_62259, MICPUN_71689.
Tetrahydrofolate <=> 10-Formyltetrahydrofolate. L-Methionyl-tRNA + 10-Formyltetrahydrofolate <=> Tetrahydrofolate + N-Formylmethionyl-tRNA (R03940, EC 2.1.2.9). Catalysed by methionyl-tRNA formyltransferase: MICPUN_69926.
Tetrahydrofolate <=> 5,10-Methenyltetrahydrofolate. 5'-Phosphoribosylglycinamide + 5,10-Methenyltetrahydrofolate + H2O <=> 5'-Phosphoribosyl-N-formylglycinamide + Tetrahydrofolate (R04326, EC 2.1.2.2). Catalysed by phosphoribosylglycinamide formyltransferase: MICPUN_55714.
Folate <=> Tetrahydrofolate. Tetrahydrofolate + 2 NADP+ <=> Folate + 2 NADPH + 2 H+ (R00940, EC 1.5.1.3). Catalysed by dihydrofolate reductase / thymidylate synthase: DHFR-TS.
Dihydrofolate <=> Folate. Dihydrofolate + NADP+ <=> Folate + NADPH + H+ (R02236, EC 1.5.1.3). Catalysed by dihydrofolate reductase / thymidylate synthase: DHFR-TS.
Thiosulfate <=> Sulfite. Thiosulfate + Cyanide ion <=> Sulfite + Thiocyanate (R01931, EC 2.8.1.1). Catalysed by thiosulfate/3-mercaptopyruvate sulfurtransferase: MICPUN_70956.
Sulfate <=> Adenylyl sulfate. ADP + Sulfate <=> Orthophosphate + Adenylyl sulfate (R00530, EC 2.7.7.5). Catalysed by sulfate adenylyltransferase (ADP) / adenylylsulfatase: MICPUN_59911.
ADP <=> AMP. ADP + H2O <=> AMP + Orthophosphate (R00122, EC 3.6.1.5). Catalysed by apyrase: MICPUN_87507; apyrase: MICPUN_84198.
AMP <=> Adenosine. ATP + Adenosine <=> ADP + AMP (R00185, EC 2.7.1.20). Catalysed by adenosine kinase: MICPUN_59820.
AMP <=> Adenine. AMP + Diphosphate <=> Adenine + 5-Phospho-alpha-D-ribose 1-diphosphate (R00190, EC 2.4.2.7). Catalysed by adenine phosphoribosyltransferase: MICPUN_98140.
3',5'-Cyclic AMP <=> AMP. 3',5'-Cyclic AMP + H2O <=> AMP (R00191, EC 3.1.4.53). Catalysed by cAMP-specific phosphodiesterase 4: MICPUN_60326, MICPUN_63660, MICPUN_99073, MICPUN_99195.
dATP <=> dADP. dATP + Pyruvate <=> dADP + Phosphoenolpyruvate (R01138, EC 2.7.1.40). Catalysed by pyruvate kinase: MICPUN_100158, MICPUN_104841, PK, MICPUN_56945, MICPUN_59187, MICPUN_82586, MICPUN_93072.
dADP <=> dAMP. ATP + dAMP <=> ADP + dADP (R01547, EC 2.7.4.3). Catalysed by adenylate kinase: MICPUN_100607, MICPUN_108164, MICPUN_58071, MICPUN_59209, MICPUN_72851, MICPUN_86671, MICPUN_91735; adenylate kinase: MICPUN_77463.
dAMP <=> Deoxyadenosine. dAMP + H2O <=> Deoxyadenosine + Orthophosphate (R02088, EC 3.1.3.5, 3.1.3.89). Catalysed by 5'/3'-nucleotidase: MICPUN_106294; 5'-deoxynucleotidase: MICPUN_72031.
Sulfate <=> Adenylyl sulfate. Adenylyl sulfate + H2O <=> AMP + Sulfate (R00531, EC 3.6.2.1). Catalysed by sulfate adenylyltransferase (ADP) / adenylylsulfatase: MICPUN_59911.
Sulfite <=> Sulfate. Sulfite + Oxygen + H2O <=> Sulfate + Hydrogen peroxide (R00533, EC 1.8.3.1). Catalysed by sulfite oxidase: MICPUN_68463.
S-Sulfanylglutathione <=> Sulfite. S-Sulfanylglutathione + Oxygen + H2O <=> Glutathione + Sulfite (R08678, EC 1.13.11.18). Catalysed by sulfur dioxygenase: MICPUN_93387.
Cob(I)yrinate a,c diamide <=> Adenosyl cobyrinate a,c diamide. Cob(I)yrinate a,c diamide + ATP <=> Adenosyl cobyrinate a,c diamide + Triphosphate (R05220, EC 2.5.1.17). Catalysed by cob(I)alamin adenosyltransferase: MICPUN_103853.
Phytyl diphosphate <=> Geranylgeranyl diphosphate. Geranylgeranyl diphosphate + 3 H+ + 3 NADPH <=> Phytyl diphosphate + 3 NADP+ (R02063, EC 1.3.1.83). Catalysed by geranylgeranyl diphosphate/geranylgeranyl-bacteriochlorophyllide a reductase: MICPUN_91628.
1-(5'-Phosphoribosyl)-5-amino-4-imidazolecarboxamide <=> 5-Amino-4-imidazolecarboxyamide. 1-(5'-Phosphoribosyl)-5-amino-4-imidazolecarboxamide + Diphosphate <=> 5-Amino-4-imidazolecarboxyamide + 5-Phospho-alpha-D-ribose 1-diphosphate (R04378, EC 2.4.2.7). Catalysed by adenine phosphoribosyltransferase: MICPUN_98140.
IMP <=> Hypoxanthine. IMP + Diphosphate <=> Hypoxanthine + 5-Phospho-alpha-D-ribose 1-diphosphate (R01132, EC 2.4.2.8). Catalysed by hypoxanthine phosphoribosyltransferase: HPT.
Dimethylallyl diphosphate <=> tRNA containing 6-isopentenyladenosine. Dimethylallyl diphosphate + tRNA adenine <=> Diphosphate + tRNA containing 6-isopentenyladenosine (R01122, EC 2.5.1.75). Catalysed by tRNA dimethylallyltransferase: MICPUN_56420, MICPUN_68379.
alpha-D-Glucose <=> D-Fructose (R00878, EC 5.3.1.5). Catalysed by xylose isomerase: MICPUN_92573.
D-Fructose <=> D-Fructose 6-phosphate. ATP + D-Fructose <=> ADP + D-Fructose 6-phosphate (R00760, EC 2.7.1.4). Catalysed by fructokinase: MICPUN_56468.
D-Fructose 1-phosphate <=> Glycerone phosphate. D-Fructose 1-phosphate <=> Glycerone phosphate + D-Glyceraldehyde (R02568, EC 4.1.2.13). Catalysed by fructose-bisphosphate aldolase, class I: FBAI, FBAI.1, MICPUN_96164; fructose-bisphosphate aldolase, class II: FBAII.
alpha-D-Glucose <=> beta-D-Glucose (R01602, EC 5.1.3.3). Catalysed by aldose 1-epimerase: MICPUN_87498.
beta-D-Glucose <=> beta-D-Glucose 6-phosphate. ATP + beta-D-Glucose <=> ADP + beta-D-Glucose 6-phosphate (R01600, EC 2.7.1.2). Catalysed by glucokinase: MICPUN_81933.
CMP <=> Cytidine. CMP + H2O <=> Cytidine + Orthophosphate (R00511, EC 3.1.3.5). Catalysed by 5'/3'-nucleotidase: MICPUN_106294.
Cytidine <=> Uridine. Cytidine + H2O <=> Uridine + Ammonia (R01878, EC 3.5.4.5). Catalysed by cytidine deaminase: MICPUN_53978.
Uridine <=> Uracil. Uridine + H2O <=> Uracil + D-Ribose (R01080, EC 3.2.2.3). Catalysed by uridine nucleosidase: MICPUN_58579.
Malonate <=> Malonyl-CoA. ATP + Malonate + CoA <=> AMP + Diphosphate + Malonyl-CoA (R12300, EC 6.2.1.76, 6.2.1.-). Catalysed by malonyl-CoA/methylmalonyl-CoA synthetase: MICPUN_59981, MICPUN_98438.
Uracil <=> Pseudouridine 5'-phosphate. Uracil + D-Ribose 5-phosphate <=> Pseudouridine 5'-phosphate + H2O (R01055, EC 4.2.1.70). Catalysed by pseudouridylate synthase: MICPUN_59767.
CMP <=> Cytidine. ATP + Cytidine <=> ADP + CMP (R00513, EC 2.7.1.48). Catalysed by uridine kinase: MICPUN_62707, MICPUN_82049.
CMP <=> Cytidine. UTP + Cytidine <=> UDP + CMP (R00516). Catalysed by uridine kinase: MICPUN_62707, MICPUN_82049.
CMP <=> Cytidine. GTP + Cytidine <=> GDP + CMP (R00517, EC 2.7.1.48). Catalysed by uridine kinase: MICPUN_62707, MICPUN_82049.
CMP <=> Cytidine. dATP + Cytidine <=> dADP + CMP (R01548). Catalysed by uridine kinase: MICPUN_62707, MICPUN_82049.
CMP <=> Cytidine. dGTP + Cytidine <=> dGDP + CMP (R02091). Catalysed by uridine kinase: MICPUN_62707, MICPUN_82049.
CMP <=> Cytidine. dCTP + Cytidine <=> dCDP + CMP (R02371). Catalysed by uridine kinase: MICPUN_62707, MICPUN_82049.
CMP <=> Cytidine. dUTP + Cytidine <=> dUDP + CMP (R02372). Catalysed by uridine kinase: MICPUN_62707, MICPUN_82049.
CTP <=> CDP. CTP + H2O <=> CDP + Orthophosphate (R00569, EC 3.6.1.5). Catalysed by apyrase: MICPUN_87507; apyrase: MICPUN_84198.
CDP <=> CMP. ATP + CMP <=> ADP + CDP (R00512, EC 2.7.4.14). Catalysed by UMP-CMP kinase: MICPUN_105524, MICPUN_88986.
CDP <=> CMP. CDP + H2O <=> CMP + Orthophosphate (R00514, EC 3.6.1.5). Catalysed by apyrase: MICPUN_87507; apyrase: MICPUN_84198.
dCTP <=> dCMP. dCTP + H2O <=> dCMP + Diphosphate (R01668, EC 3.6.1.12). Catalysed by dCTP diphosphatase: XTP3A (MICPUN_113203).
UTP <=> UDP. UTP + H2O <=> UDP + Orthophosphate (R00159, EC 3.6.1.5). Catalysed by apyrase: MICPUN_87507; apyrase: MICPUN_84198.
dUDP <=> dUMP. ATP + dUMP <=> ADP + dUDP (R02098, EC 2.7.4.9). Catalysed by dTMP kinase: MICPUN_78442.
Cadaverine <=> 5-Aminopentanal. Cadaverine + H2O + Oxygen <=> 5-Aminopentanal + Ammonia + Hydrogen peroxide (R06740, EC 1.4.3.21). Catalysed by primary-amine oxidase: MAO (MICPUN_56524).
L-Serine <=> D-Serine (R00589, EC 5.1.1.18). Catalysed by serine racemase: MICPUN_86447.
L-Serine <=> Dehydroalanine. L-Serine <=> Dehydroalanine + H2O (R00590, EC 4.3.1.17). Catalysed by L-serine/L-threonine ammonia-lyase: MICPUN_82074.
L-Serine <=> 5,10-Methylenetetrahydromethanopterin. L-Serine + 5,6,7,8-Tetrahydromethanopterin <=> 5,10-Methylenetetrahydromethanopterin + Glycine + H2O (R09099, EC 2.1.2.1). Catalysed by glycine hydroxymethyltransferase: SHMT, MICPUN_63428, MICPUN_96092.
Chitin <=> N-Acetyl-D-glucosamine. Chitin + H2O <=> N-Acetyl-D-glucosamine + Chitin (R01206, EC 3.2.1.14). Catalysed by chitinase: MICPUN_104347.
Chitin <=> Chitobiose. Chitin + H2O <=> Chitobiose + Chitin (R02334, EC 3.2.1.14). Catalysed by chitinase: MICPUN_104347.
Uroporphyrinogen I <=> Coproporphyrinogen I. Uroporphyrinogen I <=> Coproporphyrinogen I + 4 CO2 (R04972, EC 4.1.1.37). Catalysed by uroporphyrinogen decarboxylase: HEME2, HEME4, HEME1.
Protoporphyrin <=> Magnesium protoporphyrin. ATP + Protoporphyrin + Magnesium cation + H2O <=> ADP + Orthophosphate + Magnesium protoporphyrin + 2 H+ (R03877, EC 6.6.1.1). Catalysed by magnesium chelatase subunit H: CHLH1 (MICPUN_104801), CHLH2 (MICPUN_58266); magnesium chelatase subunit D: MICPUN_62064, MICPUN_82623; magnesium chelatase subunit I: CHLL2 (MICPUN_105016), CHLI (MICPUN_107341).
Magnesium protoporphyrin <=> Magnesium protoporphyrin monomethyl ester. S-Adenosyl-L-methionine + Magnesium protoporphyrin <=> S-Adenosyl-L-homocysteine + Magnesium protoporphyrin monomethyl ester (R04237, EC 2.1.1.11). Catalysed by magnesium-protoporphyrin O-methyltransferase: CHLM (MICPUN_96236).
Links NADPH + Magnesium protoporphyrin monomethyl ester and NADP+ + Divinylprotochlorophyllide. Magnesium protoporphyrin monomethyl ester + 3 NADPH + 3 H+ + 3 Oxygen <=> Divinylprotochlorophyllide + 3 NADP+ + 5 H2O (R10068, EC 1.14.13.81). Catalysed by magnesium-protoporphyrin IX monomethyl ester (oxidative) cyclase: MICPUN_107081.
Protochlorophyllide <=> Chlorophyllide. Chlorophyllide + NADP+ <=> Protochlorophyllide + NADPH + H+ (R03845, EC 1.3.1.33). Catalysed by protochlorophyllide reductase: PORA (MICPUN_93411), PORC (MICPUN_96428).
Chlorophyllide <=> Chlorophyll a. Chlorophyllide + Phytyl diphosphate <=> Chlorophyll a + Diphosphate (R06284, EC 2.5.1.62). Catalysed by chlorophyll/bacteriochlorophyll a synthase: CHLG (MICPUN_59614).
Chlorophyllide <=> 7(1)-Hydroxychlorophyllide a. Chlorophyllide + Oxygen + NADPH + H+ <=> 7(1)-Hydroxychlorophyllide a + H2O + NADP+ (R08203, EC 1.14.13.122). Catalysed by chlorophyllide a oxygenase: CAO2 (MICPUN_104843), CAO1 (MICPUN_56065).
7(1)-Hydroxychlorophyllide a <=> Chlorophyllide b. 7(1)-Hydroxychlorophyllide a + Oxygen + NADPH + H+ <=> Chlorophyllide b + 2 H2O + NADP+ (R08204, EC 1.14.13.122). Catalysed by chlorophyllide a oxygenase: CAO2, CAO1.
7(1)-Hydroxychlorophyllide a <=> Chlorophyllide b. 7(1)-Hydroxychlorophyllide a + NAD+ <=> Chlorophyllide b + NADH + H+ (R08914, EC 1.1.1.294). Catalysed by chlorophyll(ide) b reductase: MICPUN_85939.
7(1)-Hydroxychlorophyllide a <=> Chlorophyllide b. 7(1)-Hydroxychlorophyllide a + NADP+ <=> Chlorophyllide b + NADPH + H+ (R08915, EC 1.1.1.294). Catalysed by chlorophyll(ide) b reductase: MICPUN_85939.
Divinylprotochlorophyllide <=> Protochlorophyllide. Divinylprotochlorophyllide + NADPH + H+ <=> Protochlorophyllide + NADP+ (R06896, EC 1.3.1.75). Catalysed by divinyl chlorophyllide a 8-vinyl-reductase: DVR (MICPUN_62770).
Heme <=> Cytochrome c. Cytochrome c <=> Apocytochrome c + Heme (R02480, EC 4.4.1.17). Catalysed by cytochrome c heme-lyase: MICPUN_76259, MICPUN_76264.
Heme <=> Heme O. Heme + H2O + trans,trans-Farnesyl diphosphate <=> Heme O + Diphosphate (R07411, EC 2.5.1.141). Catalysed by heme o synthase: MICPUN_68841.
Heme O <=> Heme A. Heme O + H2O + 2 Acceptor <=> Heme A + 2 Reduced acceptor (R07412, EC 1.17.99.9). Catalysed by heme a synthase: MICPUN_80958.
Heme <=> Biliverdin. Heme + 6 Reduced ferredoxin + 3 Oxygen + 6 H+ <=> Biliverdin + Fe2+ + CO + 6 Oxidized ferredoxin + 3 H2O (R11579, EC 1.14.15.20). Catalysed by heme oxygenase (biliverdin-producing, ferredoxin): HY1 (MICPUN_108005).
L-Proline <=> Hydroxyproline. L-Proline + 2-Oxoglutarate + Oxygen <=> Hydroxyproline + Succinate + CO2 (R01252, EC 1.14.11.2). Catalysed by prolyl 4-hydroxylase: MICPUN_102458, MICPUN_102832, MICPUN_105075, MICPUN_55182, MICPUN_62720, MICPUN_70761, MICPUN_70768, MICPUN_71136, MICPUN_71386.
Hydroxyproline <=> L-1-Pyrroline-3-hydroxy-5-carboxylate. Hydroxyproline + NAD+ <=> L-1-Pyrroline-3-hydroxy-5-carboxylate + NADH + H+ (R03291, EC 1.5.1.2). Catalysed by pyrroline-5-carboxylate reductase: MICPUN_100385, MICPUN_62211.
Hydroxyproline <=> L-1-Pyrroline-3-hydroxy-5-carboxylate. Hydroxyproline + NADP+ <=> L-1-Pyrroline-3-hydroxy-5-carboxylate + NADPH + H+ (R03293, EC 1.5.1.2). Catalysed by pyrroline-5-carboxylate reductase: MICPUN_100385, MICPUN_62211.
alpha-D-Ribose 1-phosphate <=> D-Ribose 5-phosphate (R01057, EC 5.4.2.2). Catalysed by phosphoglucomutase: PGM.
UMP <=> Uridine. UMP + H2O <=> Uridine + Orthophosphate (R00963, EC 3.1.3.5). Catalysed by 5'/3'-nucleotidase: MICPUN_106294.
UMP <=> Uracil. UMP + Diphosphate <=> Uracil + 5-Phospho-alpha-D-ribose 1-diphosphate (R00966, EC 2.4.2.9). Catalysed by uracil phosphoribosyltransferase: MICPUN_97665.
UMP <=> Uridine. UTP + Uridine <=> UDP + UMP (R00967). Catalysed by uridine kinase: MICPUN_62707, MICPUN_82049.
UMP <=> Uridine. GTP + Uridine <=> GDP + UMP (R00968, EC 2.7.1.48). Catalysed by uridine kinase: MICPUN_62707, MICPUN_82049.
UMP <=> Uridine. ITP + Uridine <=> IDP + UMP (R00970). Catalysed by uridine kinase: MICPUN_62707, MICPUN_82049.
UMP <=> Uridine. dGTP + Uridine <=> dGDP + UMP (R01880). Catalysed by uridine kinase: MICPUN_62707, MICPUN_82049.
UMP <=> Uridine. dTTP + Uridine <=> dTDP + UMP (R02097). Catalysed by uridine kinase: MICPUN_62707, MICPUN_82049.
UMP <=> Uridine. dCTP + Uridine <=> dCDP + UMP (R02327). Catalysed by uridine kinase: MICPUN_62707, MICPUN_82049.
UMP <=> Uridine. dUTP + Uridine <=> dUDP + UMP (R02332). Catalysed by uridine kinase: MICPUN_62707, MICPUN_82049.
Riboflavin <=> FMN. FMN + H2O <=> Riboflavin + Orthophosphate (R00548, EC 3.1.3.2). Catalysed by tartrate-resistant acid phosphatase type 5: MICPUN_55765, MICPUN_57856.
Thiamin diphosphate <=> Thiamin monophosphate. Thiamin diphosphate + H2O <=> Thiamin monophosphate + Orthophosphate (R00615, EC 3.6.1.-). Catalysed by ribosome biogenesis GTPase / thiamine phosphate phosphatase: MICPUN_68582.
Thiamin diphosphate <=> Thiamin triphosphate. Thiamin diphosphate + ADP <=> Thiamin triphosphate + AMP (R11319, EC 2.7.4.3). Catalysed by adenylate kinase: MICPUN_100607, MICPUN_108164, MICPUN_58071, MICPUN_59209, MICPUN_72851, MICPUN_86671, MICPUN_91735.

The pathway described above: Metabolic pathways - Micromonas commoda
KEGG pathway mis01100
